Biosynthesis of amino acids - Rhodoferax aquaticus
KEGG pathway rhg01230
Organism: Rhodoferax aquaticus (Prokaryotes > Bacteria > Betaproteobacteria > Rhodoferax)
The steps and any description are KEGG's general ones. This genome's genes are matched to them by orthology.
Class: Pathway map

Valine/isoleucine biosynthesis, pyruvate => valine / 2-oxobutanoate => isoleucine (module M00019, complete in this genome):
Step 1: Pyruvate => (S)-2-Acetolactate. (S)-2-Acetolactate + CO2 <=> 2 Pyruvate (R00226, EC 2.2.1.6). Catalysed by acetolactate synthase I/II/III large subunit: EXZ61_10715, EXZ61_12090; acetolactate synthase I/III small subunit: ilvN (EXZ61_12085).
Step 2: (S)-2-Acetolactate <=> 3-Hydroxy-3-methyl-2-oxobutanoic acid (R05071, EC 1.1.1.86). Catalysed by ketol-acid reductoisomerase: ilvC (EXZ61_12080).
Step 3: 3-Hydroxy-3-methyl-2-oxobutanoic acid => (R)-2,3-Dihydroxy-3-methylbutanoate. (R)-2,3-Dihydroxy-3-methylbutanoate + NADP+ <=> 3-Hydroxy-3-methyl-2-oxobutanoic acid + NADPH + H+ (R04440, EC 1.1.1.86). Catalysed by ketol-acid reductoisomerase: ilvC.
- Alternative to steps 2-3: (S)-2-Acetolactate => (R)-2,3-Dihydroxy-3-methylbutanoate. (R)-2,3-Dihydroxy-3-methylbutanoate + NADP+ <=> (S)-2-Acetolactate + NADPH + H+ (R04439, EC 1.1.1.86). Catalysed by ketol-acid reductoisomerase: ilvC.
Step 4: (R)-2,3-Dihydroxy-3-methylbutanoate => 3-Methyl-2-oxobutanoic acid. (R)-2,3-Dihydroxy-3-methylbutanoate <=> 3-Methyl-2-oxobutanoic acid + H2O (R04441, EC 4.2.1.9). Catalysed by dihydroxy-acid dehydratase: ilvD (EXZ61_12005).
Step 5: 3-Methyl-2-oxobutanoic acid <=> L-Valine. L-Valine + 2-Oxoglutarate <=> 3-Methyl-2-oxobutanoic acid + L-Glutamate (R01214, EC 2.6.1.42). Catalysed by branched-chain amino acid aminotransferase: EXZ61_20790.
Step 6: New starting compound: 2-Oxobutanoate => (S)-2-Aceto-2-hydroxybutanoate. Pyruvate + 2-Oxobutanoate <=> (S)-2-Aceto-2-hydroxybutanoate + CO2 (R08648, EC 2.2.1.6). Catalysed by acetolactate synthase I/II/III large subunit: EXZ61_10715, EXZ61_12090; acetolactate synthase I/III small subunit: ilvN.
Step 7: (S)-2-Aceto-2-hydroxybutanoate <=> (R)-3-Hydroxy-3-methyl-2-oxopentanoate (R05069, EC 1.1.1.86). Catalysed by ketol-acid reductoisomerase: ilvC.
Step 8: (R)-3-Hydroxy-3-methyl-2-oxopentanoate => (R)-2,3-Dihydroxy-3-methylpentanoate. (R)-2,3-Dihydroxy-3-methylpentanoate + NADP+ <=> (R)-3-Hydroxy-3-methyl-2-oxopentanoate + NADPH + H+ (R05068, EC 1.1.1.86). Catalysed by ketol-acid reductoisomerase: ilvC.
Step 9: (R)-2,3-Dihydroxy-3-methylpentanoate => (S)-3-Methyl-2-oxopentanoic acid. (R)-2,3-Dihydroxy-3-methylpentanoate <=> (S)-3-Methyl-2-oxopentanoic acid + H2O (R05070, EC 4.2.1.9). Catalysed by dihydroxy-acid dehydratase: ilvD.
Step 10: (S)-3-Methyl-2-oxopentanoic acid <=> L-Isoleucine. L-Isoleucine + 2-Oxoglutarate <=> (S)-3-Methyl-2-oxopentanoic acid + L-Glutamate (R02199, EC 2.6.1.42). Catalysed by branched-chain amino acid aminotransferase: EXZ61_20790.

Lysine biosynthesis, succinyl-DAP pathway, aspartate => lysine (module M00016, complete in this genome):
Step 1: L-Aspartate => 4-Phospho-L-aspartate. ATP + L-Aspartate <=> ADP + 4-Phospho-L-aspartate (R00480, EC 2.7.2.4). Catalysed by aspartate kinase: EXZ61_09875.
Step 2: 4-Phospho-L-aspartate => L-Aspartate 4-semialdehyde. L-Aspartate 4-semialdehyde + Orthophosphate + NADP+ <=> 4-Phospho-L-aspartate + NADPH + H+ (R02291, EC 1.2.1.11). Catalysed by aspartate-semialdehyde dehydrogenase: EXZ61_06290, asd (EXZ61_15145).
Step 3: L-Aspartate 4-semialdehyde => (2S,4S)-4-Hydroxy-2,3,4,5-tetrahydrodipicolinate. L-Aspartate 4-semialdehyde + Pyruvate <=> (2S,4S)-4-Hydroxy-2,3,4,5-tetrahydrodipicolinate + H2O (R10147, EC 4.3.3.7). Catalysed by 4-hydroxy-tetrahydrodipicolinate synthase: EXZ61_06885, dapA (EXZ61_08595).
Step 4: (2S,4S)-4-Hydroxy-2,3,4,5-tetrahydrodipicolinate => 2,3,4,5-Tetrahydrodipicolinate. 2,3,4,5-Tetrahydrodipicolinate + NAD+ + H2O <=> (2S,4S)-4-Hydroxy-2,3,4,5-tetrahydrodipicolinate + NADH + H+ (R04198, EC 1.17.1.8). Catalysed by 4-hydroxy-tetrahydrodipicolinate reductase: EXZ61_02660, EXZ61_19250. Alternatively: 2,3,4,5-Tetrahydrodipicolinate + NADP+ + H2O <=> (2S,4S)-4-Hydroxy-2,3,4,5-tetrahydrodipicolinate + NADPH + H+ (R04199, EC 1.17.1.8). Catalysed by 4-hydroxy-tetrahydrodipicolinate reductase: EXZ61_02660, EXZ61_19250.
Step 5: 2,3,4,5-Tetrahydrodipicolinate => N-Succinyl-2-L-amino-6-oxoheptanedioate. Succinyl-CoA + 2,3,4,5-Tetrahydrodipicolinate + H2O <=> CoA + N-Succinyl-2-L-amino-6-oxoheptanedioate (R04365, EC 2.3.1.117). Catalysed by 2,3,4,5-tetrahydropyridine-2,6-dicarboxylate N-succinyltransferase: dapD (EXZ61_10590).
Step 6: N-Succinyl-2-L-amino-6-oxoheptanedioate => N-Succinyl-LL-2,6-diaminoheptanedioate. N-Succinyl-LL-2,6-diaminoheptanedioate + 2-Oxoglutarate <=> N-Succinyl-2-L-amino-6-oxoheptanedioate + L-Glutamate (R04475, EC 2.6.1.17). Catalysed by acetylornithine/N-succinyldiaminopimelate aminotransferase: EXZ61_07215; N-succinyldiaminopimelate aminotransferase: EXZ61_10595.
Step 7: N-Succinyl-LL-2,6-diaminoheptanedioate => LL-2,6-Diaminoheptanedioate. N-Succinyl-LL-2,6-diaminoheptanedioate + H2O <=> Succinate + LL-2,6-Diaminoheptanedioate (R02734, EC 3.5.1.18). Catalysed by succinyl-diaminopimelate desuccinylase: EXZ61_03715, EXZ61_10580.
Step 8: LL-2,6-Diaminoheptanedioate <=> meso-2,6-Diaminoheptanedioate (R02735, EC 5.1.1.7). Catalysed by diaminopimelate epimerase: EXZ61_04565.
Step 9: meso-2,6-Diaminoheptanedioate => L-Lysine. meso-2,6-Diaminoheptanedioate <=> L-Lysine + CO2 (R00451, EC 4.1.1.20). Catalysed by diaminopimelate decarboxylase: EXZ61_09945, EXZ61_14450.

Histidine biosynthesis, PRPP => histidine (module M00026, complete in this genome):
Step 1: 5-Phospho-alpha-D-ribose 1-diphosphate => 1-(5-Phospho-D-ribosyl)-ATP. 1-(5-Phospho-D-ribosyl)-ATP + Diphosphate <=> ATP + 5-Phospho-alpha-D-ribose 1-diphosphate (R01071, EC 2.4.2.17). Catalysed by ATP phosphoribosyltransferase: EXZ61_04780; ATP phosphoribosyltransferase regulatory subunit: EXZ61_11380.
Step 2: 1-(5-Phospho-D-ribosyl)-ATP => Phosphoribosyl-AMP. 1-(5-Phospho-D-ribosyl)-ATP + H2O <=> Phosphoribosyl-AMP + Diphosphate (R04035, EC 3.6.1.31). Catalysed by phosphoribosyl-ATP pyrophosphohydrolase: EXZ61_16445.
Step 3: Phosphoribosyl-AMP => 5-(5-Phospho-D-ribosylaminoformimino)-1-(5-phosphoribosyl)-imidazole-4-carboxamide. Phosphoribosyl-AMP + H2O <=> 5-(5-Phospho-D-ribosylaminoformimino)-1-(5-phosphoribosyl)-imidazole-4-carboxamide (R04037, EC 3.5.4.19). Catalysed by phosphoribosyl-AMP cyclohydrolase: hisI (EXZ61_16450).
Step 4: 5-(5-Phospho-D-ribosylaminoformimino)-1-(5-phosphoribosyl)-imidazole-4-carboxamide <=> N-(5'-Phospho-D-1'-ribulosylformimino)-5-amino-1-(5''-phospho-D-ribosyl)-4-imidazolecarboxamide (R04640, EC 5.3.1.16). Catalysed by phosphoribosylformimino-5-aminoimidazole carboxamide ribotide isomerase: hisA (EXZ61_16460).
Step 5: N-(5'-Phospho-D-1'-ribulosylformimino)-5-amino-1-(5''-phospho-D-ribosyl)-4-imidazolecarboxamide => D-erythro-1-(Imidazol-4-yl)glycerol 3-phosphate. N-(5'-Phospho-D-1'-ribulosylformimino)-5-amino-1-(5''-phospho-D-ribosyl)-4-imidazolecarboxamide + L-Glutamine <=> D-erythro-1-(Imidazol-4-yl)glycerol 3-phosphate + 1-(5'-Phosphoribosyl)-5-amino-4-imidazolecarboxamide + L-Glutamate (R04558, EC 4.3.2.10). Catalysed by imidazole glycerol-phosphate synthase subunit HisF: hisF (EXZ61_16455); imidazole glycerol-phosphate synthase subunit HisH: hisH (EXZ61_16465).
Step 6: D-erythro-1-(Imidazol-4-yl)glycerol 3-phosphate => 3-(Imidazol-4-yl)-2-oxopropyl phosphate. D-erythro-1-(Imidazol-4-yl)glycerol 3-phosphate <=> 3-(Imidazol-4-yl)-2-oxopropyl phosphate + H2O (R03457, EC 4.2.1.19). Catalysed by imidazoleglycerol-phosphate dehydratase: hisB (EXZ61_16470).
Step 7: 3-(Imidazol-4-yl)-2-oxopropyl phosphate => L-Histidinol phosphate. L-Histidinol phosphate + 2-Oxoglutarate <=> 3-(Imidazol-4-yl)-2-oxopropyl phosphate + L-Glutamate (R03243, EC 2.6.1.9). Catalysed by histidinol-phosphate aminotransferase: EXZ61_08090, EXZ61_16475.
Step 8: L-Histidinol phosphate => L-Histidinol. L-Histidinol phosphate + H2O <=> L-Histidinol + Orthophosphate (R03013, EC 3.1.3.15). Catalysed by histidinol-phosphatase: EXZ61_00785.
Step 9: L-Histidinol => L-Histidinal. L-Histidinol + NAD+ <=> L-Histidinal + NADH + H+ (R03012, EC 1.1.1.23). Catalysed by histidinol dehydrogenase: hisD (EXZ61_04785).
Step 10: L-Histidinal => L-Histidine. L-Histidinal + H2O + NAD+ <=> L-Histidine + NADH + H+ (R01163, EC 1.1.1.23). Catalysed by histidinol dehydrogenase: hisD.

Shikimate pathway, phosphoenolpyruvate + erythrose-4P => chorismate (module M00022, complete in this genome):
Step 1: Phosphoenolpyruvate + D-Erythrose 4-phosphate => 2-Dehydro-3-deoxy-D-arabino-heptonate 7-phosphate. Phosphoenolpyruvate + D-Erythrose 4-phosphate + H2O <=> 2-Dehydro-3-deoxy-D-arabino-heptonate 7-phosphate + Orthophosphate (R01826, EC 2.5.1.54). Catalysed by 3-deoxy-7-phosphoheptulonate synthase: EXZ61_05230, EXZ61_13845.
Step 2: 2-Dehydro-3-deoxy-D-arabino-heptonate 7-phosphate => 3-Dehydroquinate. 2-Dehydro-3-deoxy-D-arabino-heptonate 7-phosphate <=> 3-Dehydroquinate + Orthophosphate (R03083, EC 4.2.3.4). Catalysed by 3-dehydroquinate synthase: EXZ61_04690.
Step 3: 3-Dehydroquinate => 3-Dehydroshikimate. 3-Dehydroquinate <=> 3-Dehydroshikimate + H2O (R03084, EC 4.2.1.10). Catalysed by 3-dehydroquinate dehydratase II: EXZ61_14015.
Step 4: 3-Dehydroshikimate => Shikimate. Shikimate + NADP+ <=> 3-Dehydroshikimate + NADPH + H+ (R02413, EC 1.1.1.25). Catalysed by shikimate dehydrogenase: EXZ61_07410.
Step 5: Shikimate => Shikimate 3-phosphate. ATP + Shikimate <=> ADP + Shikimate 3-phosphate (R02412, EC 2.7.1.71). Catalysed by shikimate kinase: EXZ61_17330.
Step 6: Shikimate 3-phosphate => 5-O-(1-Carboxyvinyl)-3-phosphoshikimate. Phosphoenolpyruvate + Shikimate 3-phosphate <=> Orthophosphate + 5-O-(1-Carboxyvinyl)-3-phosphoshikimate (R03460, EC 2.5.1.19). Catalysed by 3-phosphoshikimate 1-carboxyvinyltransferase: EXZ61_14340.
Step 7: 5-O-(1-Carboxyvinyl)-3-phosphoshikimate => Chorismate. 5-O-(1-Carboxyvinyl)-3-phosphoshikimate <=> Chorismate + Orthophosphate (R01714, EC 4.2.3.5). Catalysed by chorismate synthase: EXZ61_14025.

Tryptophan biosynthesis, chorismate => tryptophan (module M00023, complete in this genome):
Step 1: Chorismate => Anthranilate. Chorismate + Ammonia <=> Anthranilate + Pyruvate + H2O (R00985, EC 4.1.3.27). Catalysed by anthranilate synthase component I: EXZ61_20005; anthranilate synthase component II: EXZ61_19995. Alternatively: Chorismate + L-Glutamine <=> Anthranilate + Pyruvate + L-Glutamate (R00986, EC 4.1.3.27). Catalysed by anthranilate synthase component I: EXZ61_20005; anthranilate synthase component II: EXZ61_19995.
Step 2: Anthranilate => N-(5-Phospho-D-ribosyl)anthranilate. N-(5-Phospho-D-ribosyl)anthranilate + Diphosphate <=> Anthranilate + 5-Phospho-alpha-D-ribose 1-diphosphate (R01073, EC 2.4.2.18). Catalysed by anthranilate phosphoribosyltransferase: trpD (EXZ61_19985).
Step 3: N-(5-Phospho-D-ribosyl)anthranilate <=> 1-(2-Carboxyphenylamino)-1-deoxy-D-ribulose 5-phosphate (R03509, EC 5.3.1.24). Catalysed by phosphoribosylanthranilate isomerase: EXZ61_15160.
Step 4: 1-(2-Carboxyphenylamino)-1-deoxy-D-ribulose 5-phosphate => Indoleglycerol phosphate. 1-(2-Carboxyphenylamino)-1-deoxy-D-ribulose 5-phosphate <=> Indoleglycerol phosphate + CO2 + H2O (R03508, EC 4.1.1.48). Catalysed by indole-3-glycerol phosphate synthase: trpC (EXZ61_19980).
Step 5: Indoleglycerol phosphate => L-Tryptophan. L-Serine + Indoleglycerol phosphate <=> L-Tryptophan + D-Glyceraldehyde 3-phosphate + H2O (R02722, EC 4.2.1.20). Catalysed by tryptophan synthase alpha chain: EXZ61_15170; tryptophan synthase beta chain: trpB (EXZ61_15165).

Glycolysis, core module involving three-carbon compounds (module M00002, complete in this genome):
Step 1: Glycerone phosphate <=> D-Glyceraldehyde 3-phosphate. D-Glyceraldehyde 3-phosphate <=> Glycerone phosphate (R01015, EC 5.3.1.1). Catalysed by triosephosphate isomerase (TIM): EXZ61_12615.
Step 2: D-Glyceraldehyde 3-phosphate <=> 3-Phospho-D-glyceroyl phosphate. D-Glyceraldehyde 3-phosphate + Orthophosphate + NAD+ <=> 3-Phospho-D-glyceroyl phosphate + NADH + H+ (R01061, EC 1.2.1.12). Catalysed by glyceraldehyde 3-phosphate dehydrogenase (phosphorylating): gap (EXZ61_01630).
Step 3: 3-Phospho-D-glyceroyl phosphate <=> 3-Phospho-D-glycerate. ATP + 3-Phospho-D-glycerate <=> ADP + 3-Phospho-D-glyceroyl phosphate (R01512, EC 2.7.2.3). Catalysed by phosphoglycerate kinase: EXZ61_02090.
Step 4: 3-Phospho-D-glycerate <=> 2-Phospho-D-glycerate. 2-Phospho-D-glycerate <=> 3-Phospho-D-glycerate (R01518, EC 5.4.2.11). Catalysed by 2,3-bisphosphoglycerate-dependent phosphoglycerate mutase: EXZ61_05960; 2,3-bisphosphoglycerate-dependent phosphoglycerate mutase: EXZ61_18240.
Step 5: 2-Phospho-D-glycerate <=> Phosphoenolpyruvate. 2-Phospho-D-glycerate <=> Phosphoenolpyruvate + H2O (R00658, EC 4.2.1.11). Catalysed by enolase 1/2/3: EXZ61_06840.
Step 6: Phosphoenolpyruvate => Pyruvate. ATP + Pyruvate <=> ADP + Phosphoenolpyruvate (R00200, EC 2.7.1.40). Catalysed by pyruvate kinase: pyk (EXZ61_02030), EXZ61_02815, pyk (EXZ61_03685).

Threonine biosynthesis, aspartate => homoserine => threonine (module M00018, complete in this genome):
Step 1: L-Aspartate => 4-Phospho-L-aspartate. Reaction R00480 (EXZ61_09875), as in step 1 of module M00016.
Step 2: 4-Phospho-L-aspartate => L-Aspartate 4-semialdehyde. Reaction R02291 (EXZ61_06290, asd), as in step 2 of module M00016.
Step 3: L-Aspartate 4-semialdehyde => L-Homoserine. L-Homoserine + NAD+ <=> L-Aspartate 4-semialdehyde + NADH + H+ (R01773, EC 1.1.1.3). Catalysed by homoserine dehydrogenase: EXZ61_01420, EXZ61_08575. Alternatively: L-Homoserine + NADP+ <=> L-Aspartate 4-semialdehyde + NADPH + H+ (R01775, EC 1.1.1.3). Catalysed by homoserine dehydrogenase: EXZ61_01420, EXZ61_08575.
Step 4: L-Homoserine => O-Phospho-L-homoserine. ATP + L-Homoserine <=> ADP + O-Phospho-L-homoserine (R01771, EC 2.7.1.39). Catalysed by homoserine kinase type II: EXZ61_14540.
Step 5: O-Phospho-L-homoserine => L-Threonine. O-Phospho-L-homoserine + H2O <=> L-Threonine + Orthophosphate (R01466, EC 4.2.3.1). Catalysed by threonine synthase: EXZ61_08580.

Ornithine biosynthesis, glutamate => ornithine (module M00028, complete in this genome):
Step 1: L-Glutamate => N-Acetyl-L-glutamate. Acetyl-CoA + L-Glutamate <=> CoA + N-Acetyl-L-glutamate (R00259, EC 2.3.1.1). Catalysed by glutamate N-acetyltransferase / amino-acid N-acetyltransferase: argJ (EXZ61_16350); amino-acid N-acetyltransferase: EXZ61_09685; N-acetylglutamate synthase: EXZ61_12650; N-acetylglutamate synthase: EXZ61_13550.
Step 2: N-Acetyl-L-glutamate => N-Acetyl-L-glutamate 5-phosphate. ATP + N-Acetyl-L-glutamate <=> ADP + N-Acetyl-L-glutamate 5-phosphate (R02649, EC 2.7.2.8). Catalysed by acetylglutamate kinase: argB (EXZ61_04085).
Step 3: N-Acetyl-L-glutamate 5-phosphate => N-Acetyl-L-glutamate 5-semialdehyde. N-Acetyl-L-glutamate 5-semialdehyde + Orthophosphate + NADP+ <=> N-Acetyl-L-glutamate 5-phosphate + NADPH + H+ (R03443, EC 1.2.1.38). Catalysed by N-acetyl-gamma-glutamyl-phosphate reductase: argC (EXZ61_01045).
Step 4: N-Acetyl-L-glutamate 5-semialdehyde => N-Acetylornithine. N-Acetylornithine + 2-Oxoglutarate <=> N-Acetyl-L-glutamate 5-semialdehyde + L-Glutamate (R02283, EC 2.6.1.11). Catalysed by acetylornithine/N-succinyldiaminopimelate aminotransferase: EXZ61_07215.
Step 5: N-Acetylornithine => L-Ornithine. N-Acetylornithine + L-Glutamate <=> L-Ornithine + N-Acetyl-L-glutamate (R02282, EC 2.3.1.35). Catalysed by glutamate N-acetyltransferase / amino-acid N-acetyltransferase: argJ.

Pentose phosphate pathway, non-oxidative phase, fructose-6P => ribose-5P (module M00007, complete in this genome):
Step 1: D-Fructose 6-phosphate + D-Glyceraldehyde 3-phosphate <=> D-Erythrose 4-phosphate + D-Xylulose 5-phosphate (R01067, EC 2.2.1.1). Catalysed by transketolase: tkt (EXZ61_01635).
Step 2: D-Erythrose 4-phosphate + D-Fructose 6-phosphate <=> Sedoheptulose 7-phosphate + D-Glyceraldehyde 3-phosphate. Sedoheptulose 7-phosphate + D-Glyceraldehyde 3-phosphate <=> D-Erythrose 4-phosphate + D-Fructose 6-phosphate (R08575, EC 2.2.1.2). Catalysed by transaldolase: tal (EXZ61_17100).
Step 3: Sedoheptulose 7-phosphate + D-Glyceraldehyde 3-phosphate <=> D-Ribose 5-phosphate + D-Xylulose 5-phosphate (R01641, EC 2.2.1.1). Catalysed by transketolase: tkt.
Step 4: D-Xylulose 5-phosphate <=> D-Ribulose 5-phosphate. D-Ribulose 5-phosphate <=> D-Xylulose 5-phosphate (R01529, EC 5.1.3.1). Catalysed by ribulose-phosphate 3-epimerase: EXZ61_03780.
Step 5: D-Ribulose 5-phosphate <=> D-Ribose 5-phosphate. D-Ribose 5-phosphate <=> D-Ribulose 5-phosphate (R01056, EC 5.3.1.6). Catalysed by ribose 5-phosphate isomerase A: rpiA (EXZ61_09735).

Serine biosynthesis, glycerate-3P => serine (module M00020, complete in this genome):
Step 1: 3-Phospho-D-glycerate <=> 3-Phosphonooxypyruvate. 3-Phospho-D-glycerate + NAD+ <=> 3-Phosphonooxypyruvate + NADH + H+ (R01513, EC 1.1.1.95). Catalysed by D-3-phosphoglycerate dehydrogenase / 2-oxoglutarate reductase: EXZ61_07595.
Step 2: 3-Phosphonooxypyruvate <=> O-Phospho-L-serine. O-Phospho-L-serine + 2-Oxoglutarate <=> 3-Phosphonooxypyruvate + L-Glutamate (R04173, EC 2.6.1.52). Catalysed by phosphoserine aminotransferase: serC (EXZ61_14325).
Step 3: O-Phospho-L-serine => L-Serine. O-Phospho-L-serine + H2O <=> L-Serine + Orthophosphate (R00582, EC 3.1.3.3). Catalysed by phosphoserine phosphatase: serB (EXZ61_08800).

Phenylalanine biosynthesis, chorismate => phenylpyruvate => phenylalanine (module M00024, complete in this genome):
Step 1: Chorismate <=> Prephenate (R01715, EC 5.4.99.5). Catalysed by chorismate mutase / prephenate dehydratase: pheA (EXZ61_14330).
Step 2: Prephenate => Phenylpyruvate. Prephenate <=> Phenylpyruvate + H2O + CO2 (R01373, EC 4.2.1.51). Catalysed by chorismate mutase / prephenate dehydratase: pheA.
Step 3: Phenylpyruvate => L-Phenylalanine. L-Phenylalanine + 2-Oxoglutarate <=> Phenylpyruvate + L-Glutamate (R00694, EC 2.6.1.57, 2.6.1.9). Catalysed by histidinol-phosphate aminotransferase: EXZ61_08090, EXZ61_16475; aromatic-amino-acid transaminase: EXZ61_07760.

Tyrosine biosynthesis, chorismate => HPP => tyrosine (module M00025, complete in this genome):
Step 1: Chorismate => Prephenate. Reaction R01715 (pheA), as in step 1 of module M00024.
Step 2: Prephenate => 3-(4-Hydroxyphenyl)pyruvate. Prephenate + NAD+ <=> 3-(4-Hydroxyphenyl)pyruvate + CO2 + NADH + H+ (R01728, EC 1.3.1.12). Catalysed by prephenate dehydrogenase: EXZ61_14335.
Step 3: 3-(4-Hydroxyphenyl)pyruvate => L-Tyrosine. L-Tyrosine + 2-Oxoglutarate <=> 3-(4-Hydroxyphenyl)pyruvate + L-Glutamate (R00734, EC 2.6.1.57, 2.6.1.9). Catalysed by histidinol-phosphate aminotransferase: EXZ61_08090, EXZ61_16475; aromatic-amino-acid transaminase: EXZ61_07760.

Citrate cycle, first carbon oxidation, oxaloacetate => 2-oxoglutarate (module M00010, complete in this genome):
Step 1: Oxaloacetate + Acetyl-CoA => Citrate. Citrate + CoA <=> Acetyl-CoA + H2O + Oxaloacetate (R00351, EC 2.3.3.1). Catalysed by citrate synthase: gltA (EXZ61_15115).
Step 2: Citrate => Isocitrate. Citrate <=> cis-Aconitate + H2O (R01325, EC 4.2.1.3). Catalysed by aconitate hydratase: acnA (EXZ61_19760); aconitate hydratase 2 / 2-methylisocitrate dehydratase: acnB (EXZ61_15065). Then: Isocitrate <=> cis-Aconitate + H2O (R01900, EC 4.2.1.3). Catalysed by aconitate hydratase: acnA; aconitate hydratase 2 / 2-methylisocitrate dehydratase: acnB. Alternatively: Citrate <=> Isocitrate (R01324, EC 4.2.1.3). Catalysed by aconitate hydratase: acnA; aconitate hydratase 2 / 2-methylisocitrate dehydratase: acnB.
Step 3: Isocitrate => 2-Oxoglutarate. Isocitrate + NADP+ <=> Oxalosuccinate + NADPH + H+ (R01899, EC 1.1.1.42). Catalysed by isocitrate dehydrogenase: EXZ61_03380, EXZ61_07660. Then: Oxalosuccinate <=> 2-Oxoglutarate + CO2 (R00268, EC 1.1.1.42). Catalysed by isocitrate dehydrogenase: EXZ61_03380, EXZ61_07660. Alternatively: Isocitrate + NADP+ <=> 2-Oxoglutarate + CO2 + NADPH + H+ (R00267, EC 1.1.1.42). Catalysed by isocitrate dehydrogenase: EXZ61_03380, EXZ61_07660.

Proline biosynthesis, glutamate => proline (module M00015, complete in this genome):
Step 1: L-Glutamate => L-Glutamyl 5-phosphate. ATP + L-Glutamate <=> ADP + L-Glutamyl 5-phosphate (R00239, EC 2.7.2.11). Catalysed by glutamate 5-kinase: EXZ61_16285.
Step 2: L-Glutamyl 5-phosphate => L-Glutamate 5-semialdehyde. L-Glutamate 5-semialdehyde + Orthophosphate + NADP+ <=> L-Glutamyl 5-phosphate + NADPH + H+ (R03313, EC 1.2.1.41). Catalysed by glutamate-5-semialdehyde dehydrogenase: EXZ61_02835.
Step 3: L-Glutamate 5-semialdehyde => (S)-1-Pyrroline-5-carboxylate. L-Glutamate 5-semialdehyde <=> (S)-1-Pyrroline-5-carboxylate + H2O (R03314). Non-enzymatic.
Step 4: (S)-1-Pyrroline-5-carboxylate => L-Proline. L-Proline + NADP+ <=> (S)-1-Pyrroline-5-carboxylate + NADPH + H+ (R01251, EC 1.5.1.2). Catalysed by pyrroline-5-carboxylate reductase: EXZ61_03190.

Arginine biosynthesis, ornithine => arginine (module M00844, complete in this genome):
Step 1: Carbamoyl phosphate + L-Ornithine => L-Citrulline. Carbamoyl phosphate + L-Ornithine <=> Orthophosphate + L-Citrulline (R01398, EC 2.1.3.3). Catalysed by ornithine carbamoyltransferase: argF (EXZ61_07210).
Step 2: L-Citrulline + L-Aspartate => N-(L-Arginino)succinate. ATP + L-Citrulline + L-Aspartate <=> AMP + Diphosphate + N-(L-Arginino)succinate (R01954, EC 6.3.4.5). Catalysed by argininosuccinate synthase: argG (EXZ61_06635).
Step 3: N-(L-Arginino)succinate => L-Arginine + Fumarate. N-(L-Arginino)succinate <=> Fumarate + L-Arginine (R01086, EC 4.3.2.1). Catalysed by argininosuccinate lyase: argH (EXZ61_15410).

Cysteine biosynthesis, serine => cysteine (module M00021, complete in this genome):
Step 1: L-Serine => O-Acetyl-L-serine. L-Serine + Acetyl-CoA <=> O-Acetyl-L-serine + CoA (R00586, EC 2.3.1.30). Catalysed by serine O-acetyltransferase: cysE (EXZ61_12745).
Step 2: O-Acetyl-L-serine + Hydrogen sulfide => L-Cysteine. O-Acetyl-L-serine + Hydrogen sulfide <=> L-Cysteine + Acetate (R00897, EC 2.5.1.47). Catalysed by cysteine synthase: cysK (EXZ61_04535).

Methionine biosynthesis, aspartate => homoserine => methionine (module M00017, partly present):
Step 1: L-Aspartate => 4-Phospho-L-aspartate. Reaction R00480 (EXZ61_09875), as in step 1 of module M00016.
Step 2: 4-Phospho-L-aspartate => L-Aspartate 4-semialdehyde. Reaction R02291 (EXZ61_06290, asd), as in step 2 of module M00016.
Step 3: L-Aspartate 4-semialdehyde => L-Homoserine. Reaction R01773 (EXZ61_01420, EXZ61_08575), as in step 3 of module M00018. Alternatively: Reaction R01775 (EXZ61_01420, EXZ61_08575), as in step 3 of module M00018.
Step 4: L-Homoserine => O-Succinyl-L-homoserine. Succinyl-CoA + L-Homoserine <=> CoA + O-Succinyl-L-homoserine (R01777, EC 2.3.1.46). Catalysed by homoserine O-acetyltransferase/O-succinyltransferase: EXZ61_21620.
Step 5: O-Succinyl-L-homoserine => L-Cystathionine. Reaction R03260. No gene is listed for this step.
Step 6: From the product of step 3: L-Homoserine => O-Phospho-L-homoserine. Reaction R01771 (EXZ61_14540), as in step 4 of module M00018.
Step 7: O-Phospho-L-homoserine => L-Cystathionine. Reaction R13363. No gene is listed for this step.
Step 8: L-Cystathionine => L-Homocysteine. L-Cystathionine + H2O <=> L-Homocysteine + Ammonia + Pyruvate (R01286, EC 4.4.1.13). Catalysed by cysteine-S-conjugate beta-lyase: EXZ61_11365.
Step 9: L-Homocysteine => L-Methionine. 5-Methyltetrahydrofolate + L-Homocysteine <=> Tetrahydrofolate + L-Methionine (R00946, EC 2.1.1.13). Catalysed by 5-methyltetrahydrofolate--homocysteine methyltransferase: metH (EXZ61_21185), EXZ61_21200.

Isoleucine biosynthesis, pyruvate => 2-oxobutanoate (module M00535, partly present):
Step 1: Pyruvate => (R)-2-Methylmalate. Reaction R07399. No gene is listed for this step.
Step 2: (R)-2-Methylmalate => 2-Methylmaleate. (R)-2-Methylmalate <=> 2-Methylmaleate + H2O (R03896, EC 4.2.1.35). Catalysed by 3-isopropylmalate/(R)-2-methylmalate dehydratase large subunit: leuC (EXZ61_15125); 3-isopropylmalate/(R)-2-methylmalate dehydratase small subunit: leuD (EXZ61_15135).
Step 3: 2-Methylmaleate => D-erythro-3-Methylmalate. 2-Methylmaleate + H2O <=> D-erythro-3-Methylmalate (R03898, EC 4.2.1.35). Catalysed by 3-isopropylmalate/(R)-2-methylmalate dehydratase large subunit: leuC; 3-isopropylmalate/(R)-2-methylmalate dehydratase small subunit: leuD.
Step 4: D-erythro-3-Methylmalate => 2-Oxobutanoate. 2-Oxobutanoate + CO2 + NADH + H+ <=> D-erythro-3-Methylmalate + NAD+ (R00994, EC 1.1.1.85). Catalysed by 3-isopropylmalate dehydrogenase: leuB (EXZ61_15140).

Formaldehyde assimilation, ribulose monophosphate pathway (module M00345, partly present):
Step 1: D-Ribulose 5-phosphate + Formaldehyde <=> D-arabino-Hex-3-ulose 6-phosphate. Reaction R05338. No gene is listed for this step.
Step 2: D-arabino-Hex-3-ulose 6-phosphate <=> D-Fructose 6-phosphate. Reaction R05339. No gene is listed for this step.
Step 3: D-Fructose 6-phosphate <=> D-Fructose 1,6-bisphosphate. ATP + D-Fructose 6-phosphate <=> ADP + D-Fructose 1,6-bisphosphate (R00756, EC 2.7.1.11). Catalysed by 6-phosphofructokinase 2: EXZ61_07890.
Step 4: D-Fructose 1,6-bisphosphate <=> D-Glyceraldehyde 3-phosphate. D-Fructose 1,6-bisphosphate <=> Glycerone phosphate + D-Glyceraldehyde 3-phosphate (R01068, EC 4.1.2.13). Catalysed by fructose-bisphosphate aldolase, class II: EXZ61_02025.

Further reactions:
- L-Threonine => 2-Oxobutanoate. L-Threonine <=> 2-Oxobutanoate + Ammonia (R00996, EC 4.3.1.19). Catalysed by threonine dehydratase: ilvA (EXZ61_17050), EXZ61_19275, EXZ61_21220; L-serine/L-threonine ammonia-lyase: EXZ61_01885.
- L-Methionine => S-Adenosyl-L-methionine. Orthophosphate + Diphosphate + S-Adenosyl-L-methionine <=> ATP + L-Methionine + H2O (R00177, EC 2.5.1.6). Catalysed by S-adenosylmethionine synthetase: EXZ61_17410, EXZ61_17420.
- S-Adenosyl-L-homocysteine => S-Ribosyl-L-homocysteine. S-Adenosyl-L-homocysteine + H2O <=> S-Ribosyl-L-homocysteine + Adenine (R00194, EC 3.2.2.9). Catalysed by adenosylhomocysteine nucleosidase: EXZ61_02360.
- L-Arginine => L-Ornithine + Urea. L-Arginine + H2O <=> L-Ornithine + Urea (R00551, EC 3.5.3.1). Catalysed by arginase: rocF (EXZ61_03515).
- Prephenate => L-Arogenate. Oxaloacetate + L-Arogenate <=> L-Aspartate + Prephenate (R01731, EC 2.6.1.57). Catalysed by aromatic-amino-acid transaminase: EXZ61_07760.
- L-Arogenate => L-Phenylalanine. L-Arogenate <=> L-Phenylalanine + H2O + CO2 (R00691, EC 4.2.1.51). Catalysed by chorismate mutase / prephenate dehydratase: pheA.
- D-Ribose 5-phosphate => 5-Phospho-alpha-D-ribose 1-diphosphate. ATP + D-Ribose 5-phosphate <=> AMP + 5-Phospho-alpha-D-ribose 1-diphosphate (R01049, EC 2.7.6.1). Catalysed by ribose-phosphate pyrophosphokinase: EXZ61_04830.
- 3-Methyl-2-oxobutanoic acid => alpha-Isopropylmalate. alpha-Isopropylmalate + CoA <=> Acetyl-CoA + 3-Methyl-2-oxobutanoic acid + H2O (R01213, EC 2.3.3.13). Catalysed by 2-isopropylmalate synthase: leuA (EXZ61_05795), EXZ61_12070.
- alpha-Isopropylmalate => (2R,3S)-3-Isopropylmalate. (2R,3S)-3-Isopropylmalate <=> alpha-Isopropylmalate (R10170, EC 4.2.1.33). Catalysed by 3-isopropylmalate/(R)-2-methylmalate dehydratase large subunit: leuC; 3-isopropylmalate/(R)-2-methylmalate dehydratase small subunit: leuD.
- (2R,3S)-3-Isopropylmalate => 4-Methyl-2-oxopentanoate. (2R,3S)-3-Isopropylmalate + NAD+ <=> 4-Methyl-2-oxopentanoate + CO2 + NADH + H+ (R10052, EC 1.1.1.85). Catalysed by 3-isopropylmalate dehydrogenase: leuB.
- L-Glutamate => L-Glutamine. ATP + L-Glutamate + Ammonia <=> ADP + Orthophosphate + L-Glutamine (R00253, EC 6.3.1.2). Catalysed by glutamine synthetase: EXZ61_00900, EXZ61_01750, EXZ61_06400, EXZ61_10775, EXZ61_10815, glnA (EXZ61_14115).
- L-Glutamine => L-Glutamate. 2 L-Glutamate + NADP+ <=> L-Glutamine + 2-Oxoglutarate + NADPH + H+ (R00114, EC 1.4.1.13). Catalysed by glutamate synthase (NADPH) large chain: EXZ61_04720; glutamate synthase (NADPH) small chain: EXZ61_04725.
- L-Threonine <=> Glycine. L-Threonine <=> Glycine + Acetaldehyde (R00751, EC 4.1.2.48). Catalysed by threonine aldolase: EXZ61_07100.
- Glycine <=> L-Serine. 5,10-Methylenetetrahydrofolate + Glycine + H2O <=> Tetrahydrofolate + L-Serine (R00945, EC 2.1.2.1). Catalysed by glycine hydroxymethyltransferase: EXZ61_08720, EXZ61_17735.
- L-Serine => Pyruvate. L-Serine <=> Pyruvate + Ammonia (R00220, EC 4.3.1.17, 4.3.1.19). Catalysed by L-serine dehydratase: EXZ61_12370; threonine dehydratase: ilvA, EXZ61_19275, EXZ61_21220; L-serine/L-threonine ammonia-lyase: EXZ61_01885.
- L-Ornithine => L-Proline. L-Ornithine <=> L-Proline + Ammonia (R00671, EC 4.3.1.12). Catalysed by ornithine cyclodeaminase: EXZ61_03520.
- 2-Oxoglutarate <=> L-Glutamate. L-Alanine + 2-Oxoglutarate <=> Pyruvate + L-Glutamate (R00258, EC 2.6.1.2). Catalysed by alanine-synthesizing transaminase: EXZ61_08570.
- (S)-1-Pyrroline-5-carboxylate => L-Proline. L-Proline + NAD+ <=> (S)-1-Pyrroline-5-carboxylate + NADH + H+ (R01248, EC 1.5.1.2). Catalysed by pyrroline-5-carboxylate reductase: EXZ61_03190.
- O-Phospho-L-serine => L-Cysteine. O-Phospho-L-serine + Hydrogen sulfide <=> L-Cysteine + Orthophosphate (R07274, EC 2.5.1.47). Catalysed by cysteine synthase: cysK.
- L-Phenylalanine => L-Tyrosine. Tetrahydrobiopterin + L-Phenylalanine + Oxygen <=> Dihydrobiopterin + L-Tyrosine + H2O (R01795, EC 1.14.16.1). Catalysed by phenylalanine-4-hydroxylase: EXZ61_10710.
- O-Acetyl-L-serine => S-Sulfo-L-cysteine. O-Acetyl-L-serine + Thiosulfate <=> S-Sulfo-L-cysteine + Acetate (R03132, EC 2.5.1.144). Catalysed by S-sulfo-L-cysteine synthase (O-acetyl-L-serine-dependent): cysM (EXZ61_15690).
- L-Histidinol => L-Histidine. L-Histidinol + 2 NAD+ + H2O <=> L-Histidine + 2 NADH + 2 H+ (R01158, EC 1.1.1.23). Catalysed by histidinol dehydrogenase: hisD.
- L-Leucine <=> 4-Methyl-2-oxopentanoate. L-Leucine + 2-Oxoglutarate <=> 4-Methyl-2-oxopentanoate + L-Glutamate (R01090, EC 2.6.1.42). Catalysed by branched-chain amino acid aminotransferase: EXZ61_20790.

Modules complete in this genome:
- Valine/isoleucine biosynthesis, pyruvate => valine / 2-oxobutanoate => isoleucine (M00019)
- Serine biosynthesis, glycerate-3P => serine (M00020)
- Cysteine biosynthesis, serine => cysteine (M00021)
- Shikimate pathway, phosphoenolpyruvate + erythrose-4P => chorismate (M00022)
- Tryptophan biosynthesis, chorismate => tryptophan (M00023)
- Phenylalanine biosynthesis, chorismate => phenylpyruvate => phenylalanine (M00024)
- Tyrosine biosynthesis, chorismate => HPP => tyrosine (M00025)
- Histidine biosynthesis, PRPP => histidine (M00026)
- Ornithine biosynthesis, glutamate => ornithine (M00028)
- Citrate cycle, first carbon oxidation, oxaloacetate => 2-oxoglutarate (M00010)
- Glycolysis, core module involving three-carbon compounds (M00002)
- PRPP biosynthesis, ribose-5P => PRPP (M00005)
- Pentose phosphate pathway, non-oxidative phase, fructose-6P => ribose-5P (M00007)
- Proline biosynthesis, glutamate => proline (M00015)
- Lysine biosynthesis, succinyl-DAP pathway, aspartate => lysine (M00016)
- Threonine biosynthesis, aspartate => homoserine => threonine (M00018)
- Isoleucine biosynthesis, threonine => 2-oxobutanoate => isoleucine (M00570)
- Leucine biosynthesis, 2-oxoisovalerate => 2-oxoisocaproate (M00432)
- Arginine biosynthesis, ornithine => arginine (M00844)
